Pathway: Biosynthesis of secondary metabolites - Ekhidna algicida
KEGG pathway ealg01110
Organism: Ekhidna algicida (Prokaryotes > Bacteria > Bacteroidota > Ekhidna)
Projected from a reference pathway through KEGG orthologs, so not all of it need apply to this organism.
Only part of this genome's gene assignments is listed here.
Class: Pathway map

[Reactions]
Glycine <=> Ammonia. Glycine + Tetrahydrofolate + NAD+ <=> 5,10-Methylenetetrahydrofolate + Ammonia + CO2 + NADH + H+ (R01221, EC 1.4.1.27). Catalysed by dihydrolipoyl dehydrogenase: lpdA (ACL8WY_06910), lpdA (ACL8WY_07360); glycine cleavage system T protein (aminomethyltransferase): gcvT (ACL8WY_11820).
L-Methionine <=> S-Adenosyl-L-methionine. Orthophosphate + Diphosphate + S-Adenosyl-L-methionine <=> ATP + L-Methionine + H2O (R00177, EC 2.5.1.6). Catalysed by S-adenosylmethionine synthetase: metK (ACL8WY_09685).
(2S,4S)-4-Hydroxy-2,3,4,5-tetrahydrodipicolinate <=> 2,3,4,5-Tetrahydrodipicolinate. 2,3,4,5-Tetrahydrodipicolinate + NAD+ + H2O <=> (2S,4S)-4-Hydroxy-2,3,4,5-tetrahydrodipicolinate + NADH + H+ (R04198, EC 1.17.1.8). Catalysed by 4-hydroxy-tetrahydrodipicolinate reductase: dapB (ACL8WY_02340).
(2S,4S)-4-Hydroxy-2,3,4,5-tetrahydrodipicolinate <=> 2,3,4,5-Tetrahydrodipicolinate. 2,3,4,5-Tetrahydrodipicolinate + NADP+ + H2O <=> (2S,4S)-4-Hydroxy-2,3,4,5-tetrahydrodipicolinate + NADPH + H+ (R04199, EC 1.17.1.8). Catalysed by 4-hydroxy-tetrahydrodipicolinate reductase: dapB.
Acetate <=> Acetyl-CoA. ATP + Acetate + CoA <=> AMP + Diphosphate + Acetyl-CoA (R00235, EC 6.2.1.1). Catalysed by acetyl-CoA synthetase: acs (ACL8WY_07170).
Pyruvate <=> Phosphoenolpyruvate. ATP + Pyruvate <=> ADP + Phosphoenolpyruvate (R00200, EC 2.7.1.40). Catalysed by pyruvate kinase: pyk (ACL8WY_15785).
Pyruvate <=> Acetyl-CoA. Pyruvate + CoA + NAD+ <=> Acetyl-CoA + CO2 + NADH + H+ (R00209, EC 1.2.1.104). Catalysed by dihydrolipoyl dehydrogenase: lpdA.
2-Oxoglutarate <=> Succinyl-CoA. 2-Oxoglutarate + CoA + NAD+ <=> Succinyl-CoA + CO2 + NADH + H+ (R08549, EC 1.2.1.105). Catalysed by dihydrolipoyl dehydrogenase: lpdA.
2-Oxoadipate <=> Glutaryl-CoA. 2-Oxoadipate + CoA + NAD+ <=> Glutaryl-CoA + CO2 + NADH + H+ (R01933, EC 1.2.1.-). Catalysed by dihydrolipoyl dehydrogenase: lpdA.
(S)-Malate <=> Fumarate. (S)-Malate <=> Fumarate + H2O (R01082, EC 4.2.1.2). Catalysed by fumarate hydratase, class II: fumC (ACL8WY_11015).
Succinate <=> Succinyl-CoA. ATP + Succinate + CoA <=> ADP + Orthophosphate + Succinyl-CoA (R00405, EC 6.2.1.5). Catalysed by succinyl-CoA synthetase alpha subunit: sucD (ACL8WY_07320).
Sulfate <=> Adenylyl sulfate. ATP + Sulfate <=> Diphosphate + Adenylyl sulfate (R00529, EC 2.7.7.4). Catalysed by sulfate adenylyltransferase subunit 2: cysD (ACL8WY_11505).
5'-Phosphoribosyl-N-formylglycinamide <=> 2-(Formamido)-N1-(5'-phosphoribosyl)acetamidine. ATP + 5'-Phosphoribosyl-N-formylglycinamide + L-Glutamine + H2O <=> ADP + Orthophosphate + 2-(Formamido)-N1-(5'-phosphoribosyl)acetamidine + L-Glutamate (R04463, EC 6.3.5.3). Catalysed by phosphoribosylformylglycinamidine synthase: purL (ACL8WY_17450).
Enzyme N6-(dihydrolipoyl)lysine + NAD+ <=> Enzyme N6-(lipoyl)lysine + NADH + H+ (R07618, EC 1.8.1.4). Catalysed by dihydrolipoyl dehydrogenase: lpdA.
